AGORA2 Helicobacter pylori GAM210Bi: Cholesterol metabolism
Organism: Helicobacter pylori GAM210Bi
4 reactions and 3 genes.
Reactions are grouped by the subsystem they have in other AGORA2 strains.

1. Dimethylallyltranstransferase, EC 2.5.1.1
   Dimethylallyl diphosphate + Isopentenyl diphosphate => Geranyl diphosphate + Diphosphate  (cytoplasm)
   Genes: HMPREF1404_RS09625 and unknown genes

2. Geranyltranstransferase, EC 2.5.1.10
   Geranyl diphosphate + Isopentenyl diphosphate => Farnesyl diphosphate + Diphosphate  (cytoplasm)
   Genes: (unknown gene and HMPREF1404_RS09625 and unknown genes or HMPREF1404_RS09625

3. Farnesyltranstransferase (Trans, Trans, Cis-Geranylgeranyl Diphosphate-Generating), EC 2.5.1.-
   Farnesyl diphosphate + Isopentenyl diphosphate => Diphosphate + trans,trans,cis-Geranylgeranyl diphosphate  (cytoplasm)
   Genes: HMPREF1404_RS05035

4. Squalene epoxidase (nad[c])
   proton + Nicotinamide adenine dinucleotide - reduced + O2 + squalene => (S)-2,3-epoxysqualene + Water + Nicotinamide adenine dinucleotide  (cytoplasm)
   Genes: WP_001940251.1

Genes: HMPREF1404_RS09625, HMPREF1404_RS05035, WP_001940251.1